Aromatic Compound degradation in Corynebacterium efficiens YS 314
Subsystem of EMBL GEMs Corynebacterium efficiens YS 314, a genome-scale metabolic model of Corynebacterium efficiens YS 314. It holds 3 reactions and 2 genes.
The model file names no subsystems; reactions are grouped by the subsystem or pathway that their identifiers have in BiGG, VMH, KEGG or MetaCyc, so a group may be only a fragment of its pathway.

1. Benzyl alcohol dehydrogenase, EC 1.1.1.90
   NAD+ + Benzyl alcohol ⇌ H+ + NADH + Benzaldehyde  (cytosol)
   Genes: WP_006770046.1

2. Benzaldehyde dehydrogenase, EC 1.2.1.29
   H2O + NAD+ + Benzaldehyde → 2 H+ + NADH + Benzoate  (cytosol)
   Genes: WP_006768616.1

3. VNDH 2, EC 1.2.1.64
   H2O + NAD+ + 4-Hydroxybenzaldehyde → 4-Hydroxybenzoate + 2 H+ + NADH  (cytosol)
   Genes: WP_006768616.1

Genes: WP_006770046.1, WP_006768616.1